A KEGG organism pathway
Organism: Natronomonas moolapensis (Prokaryotes > Archaea > Methanobacteriota > Natronomonas)
Genes are placed on KEGG's reference pathway by orthology. The organism may not use every step.

[Reaction sequence 1]
Step 1: Pyruvate => (S)-2-Acetolactate. (S)-2-Acetolactate + CO2 <=> 2 Pyruvate (R00226, EC 2.2.1.6). Catalysed by acetolactate synthase I/II/III large subunit: ilvB (Nmlp_3166); acetolactate synthase I/III small subunit: ilvN (Nmlp_3167).
Step 2: (S)-2-Acetolactate <=> 3-Hydroxy-3-methyl-2-oxobutanoic acid (R05071, EC 1.1.1.86). Catalysed by ketol-acid reductoisomerase: ilvC (Nmlp_3168).
Step 3: 3-Hydroxy-3-methyl-2-oxobutanoic acid => (R)-2,3-Dihydroxy-3-methylbutanoate. (R)-2,3-Dihydroxy-3-methylbutanoate + NADP+ <=> 3-Hydroxy-3-methyl-2-oxobutanoic acid + NADPH + H+ (R04440, EC 1.1.1.86). Catalysed by ketol-acid reductoisomerase: ilvC.
- Alternative to steps 2-3: (S)-2-Acetolactate => (R)-2,3-Dihydroxy-3-methylbutanoate. (R)-2,3-Dihydroxy-3-methylbutanoate + NADP+ <=> (S)-2-Acetolactate + NADPH + H+ (R04439, EC 1.1.1.86). Catalysed by ketol-acid reductoisomerase: ilvC.
Step 4: (R)-2,3-Dihydroxy-3-methylbutanoate => 3-Methyl-2-oxobutanoic acid. (R)-2,3-Dihydroxy-3-methylbutanoate <=> 3-Methyl-2-oxobutanoic acid + H2O (R04441, EC 4.2.1.9). Catalysed by dihydroxy-acid dehydratase: ilvD (Nmlp_1521).
Step 5: 3-Methyl-2-oxobutanoic acid <=> L-Valine. L-Valine + 2-Oxoglutarate <=> 3-Methyl-2-oxobutanoic acid + L-Glutamate (R01214, EC 2.6.1.42). Catalysed by branched-chain amino acid aminotransferase: pabC (Nmlp_1108), ilvE1 (Nmlp_1187).
Step 6: New starting compound: 2-Oxobutanoate => (S)-2-Aceto-2-hydroxybutanoate. Pyruvate + 2-Oxobutanoate <=> (S)-2-Aceto-2-hydroxybutanoate + CO2 (R08648, EC 2.2.1.6). Catalysed by acetolactate synthase I/II/III large subunit: ilvB; acetolactate synthase I/III small subunit: ilvN.
Step 7: (S)-2-Aceto-2-hydroxybutanoate <=> (R)-3-Hydroxy-3-methyl-2-oxopentanoate (R05069, EC 1.1.1.86). Catalysed by ketol-acid reductoisomerase: ilvC.
Step 8: (R)-3-Hydroxy-3-methyl-2-oxopentanoate => (R)-2,3-Dihydroxy-3-methylpentanoate. (R)-2,3-Dihydroxy-3-methylpentanoate + NADP+ <=> (R)-3-Hydroxy-3-methyl-2-oxopentanoate + NADPH + H+ (R05068, EC 1.1.1.86). Catalysed by ketol-acid reductoisomerase: ilvC.
Step 9: (R)-2,3-Dihydroxy-3-methylpentanoate => (S)-3-Methyl-2-oxopentanoic acid. (R)-2,3-Dihydroxy-3-methylpentanoate <=> (S)-3-Methyl-2-oxopentanoic acid + H2O (R05070, EC 4.2.1.9). Catalysed by dihydroxy-acid dehydratase: ilvD.
Step 10: (S)-3-Methyl-2-oxopentanoic acid <=> L-Isoleucine. L-Isoleucine + 2-Oxoglutarate <=> (S)-3-Methyl-2-oxopentanoic acid + L-Glutamate (R02199, EC 2.6.1.42). Catalysed by branched-chain amino acid aminotransferase: pabC, ilvE1.

[Reaction sequence 2]
Step 1: Glycerone phosphate <=> D-Glyceraldehyde 3-phosphate. D-Glyceraldehyde 3-phosphate <=> Glycerone phosphate (R01015, EC 5.3.1.1). Catalysed by triosephosphate isomerase (TIM): tpiA (Nmlp_3286).
Step 2: D-Glyceraldehyde 3-phosphate <=> 3-Phospho-D-glyceroyl phosphate. D-Glyceraldehyde 3-phosphate + Orthophosphate + NAD+ <=> 3-Phospho-D-glyceroyl phosphate + NADH + H+ (R01061, EC 1.2.1.59). Catalysed by glyceraldehyde-3-phosphate dehydrogenase (NAD(P)+) (phosphorylating): gap (Nmlp_1502). Alternatively: D-Glyceraldehyde 3-phosphate + Orthophosphate + NADP+ <=> 3-Phospho-D-glyceroyl phosphate + NADPH + H+ (R01063, EC 1.2.1.59). Catalysed by glyceraldehyde-3-phosphate dehydrogenase (NAD(P)+) (phosphorylating): gap.
Step 3: 3-Phospho-D-glyceroyl phosphate <=> 3-Phospho-D-glycerate. ATP + 3-Phospho-D-glycerate <=> ADP + 3-Phospho-D-glyceroyl phosphate (R01512, EC 2.7.2.3). Catalysed by phosphoglycerate kinase: pgk (Nmlp_2427).
Step 4: 3-Phospho-D-glycerate <=> 2-Phospho-D-glycerate. 2-Phospho-D-glycerate <=> 3-Phospho-D-glycerate (R01518, EC 5.4.2.11, 5.4.2.12). Catalysed by 2,3-bisphosphoglycerate-independent phosphoglycerate mutase: gpmI (Nmlp_2202); 2,3-bisphosphoglycerate-dependent phosphoglycerate mutase: Nmlp_3776.
Step 5: 2-Phospho-D-glycerate <=> Phosphoenolpyruvate. 2-Phospho-D-glycerate <=> Phosphoenolpyruvate + H2O (R00658, EC 4.2.1.11). Catalysed by enolase 1/2/3: eno (Nmlp_2746).
Step 6: Phosphoenolpyruvate => Pyruvate. ATP + Pyruvate <=> ADP + Phosphoenolpyruvate (R00200, EC 2.7.1.40). Catalysed by pyruvate kinase: pykA (Nmlp_1398).

[Reaction sequence 3]
Step 1: Chorismate => Anthranilate. Chorismate + Ammonia <=> Anthranilate + Pyruvate + H2O (R00985, EC 4.1.3.27). Catalysed by anthranilate synthase component I: pabB (Nmlp_1106), trpE1 (Nmlp_2042); anthranilate synthase component II: pabA (Nmlp_1107), trpG3 (Nmlp_2029), trpG1 (Nmlp_2041). Alternatively: Chorismate + L-Glutamine <=> Anthranilate + Pyruvate + L-Glutamate (R00986, EC 4.1.3.27). Catalysed by anthranilate synthase component I: pabB, trpE1; anthranilate synthase component II: pabA, trpG3, trpG1.
Step 2: Anthranilate => N-(5-Phospho-D-ribosyl)anthranilate. N-(5-Phospho-D-ribosyl)anthranilate + Diphosphate <=> Anthranilate + 5-Phospho-alpha-D-ribose 1-diphosphate (R01073, EC 2.4.2.18). Catalysed by anthranilate phosphoribosyltransferase: trpD1 (Nmlp_2044), trpD2 (Nmlp_2397).
Step 3: N-(5-Phospho-D-ribosyl)anthranilate <=> 1-(2-Carboxyphenylamino)-1-deoxy-D-ribulose 5-phosphate (R03509, EC 5.3.1.24). Catalysed by phosphoribosylanthranilate isomerase: trpF (Nmlp_2043).
Step 4: 1-(2-Carboxyphenylamino)-1-deoxy-D-ribulose 5-phosphate => Indoleglycerol phosphate. 1-(2-Carboxyphenylamino)-1-deoxy-D-ribulose 5-phosphate <=> Indoleglycerol phosphate + CO2 + H2O (R03508, EC 4.1.1.48). Catalysed by indole-3-glycerol phosphate synthase: trpC (Nmlp_1194).
Step 5: Indoleglycerol phosphate => L-Tryptophan. L-Serine + Indoleglycerol phosphate <=> L-Tryptophan + D-Glyceraldehyde 3-phosphate + H2O (R02722, EC 4.2.1.20). Catalysed by tryptophan synthase alpha chain: trpA (Nmlp_1196); tryptophan synthase beta chain: trpB1 (Nmlp_1195), trpB2 (Nmlp_2823).

[Reaction sequence 4]
Step 1: L-Aspartate => 4-Phospho-L-aspartate. ATP + L-Aspartate <=> ADP + 4-Phospho-L-aspartate (R00480, EC 2.7.2.4). Catalysed by aspartate kinase: lysC (Nmlp_1034).
Step 2: 4-Phospho-L-aspartate => L-Aspartate 4-semialdehyde. L-Aspartate 4-semialdehyde + Orthophosphate + NADP+ <=> 4-Phospho-L-aspartate + NADPH + H+ (R02291, EC 1.2.1.11). Catalysed by aspartate-semialdehyde dehydrogenase: asd (Nmlp_3475).
Step 3: L-Aspartate 4-semialdehyde => L-Homoserine. L-Homoserine + NAD+ <=> L-Aspartate 4-semialdehyde + NADH + H+ (R01773, EC 1.1.1.3). Catalysed by homoserine dehydrogenase: hom (Nmlp_3832). Alternatively: L-Homoserine + NADP+ <=> L-Aspartate 4-semialdehyde + NADPH + H+ (R01775, EC 1.1.1.3). Catalysed by homoserine dehydrogenase: hom.
Step 4: L-Homoserine => O-Phospho-L-homoserine. ATP + L-Homoserine <=> ADP + O-Phospho-L-homoserine (R01771, EC 2.7.1.39). Catalysed by homoserine kinase: thrB (Nmlp_3303).
Step 5: O-Phospho-L-homoserine => L-Threonine. O-Phospho-L-homoserine + H2O <=> L-Threonine + Orthophosphate (R01466, EC 4.2.3.1). Catalysed by threonine synthase: thrC1 (Nmlp_1801), thrC3 (Nmlp_2969).

[Reaction sequence 5]
Step 1: L-Glutamate => LysW-L-glutamate. L-Glutamate + alpha-Aminoadipate carrier protein LysW + ATP <=> LysW-L-glutamate + ADP + Orthophosphate (R10929, EC 6.3.2.60). Catalysed by glutamate---[amino group carrier protein] ligase: argX (Nmlp_1243).
Step 2: LysW-L-glutamate => LysW-L-glutamyl 5-phosphate. LysW-L-glutamate + ATP <=> LysW-L-glutamyl 5-phosphate + ADP (R10930, EC 2.7.2.19). Catalysed by [amino group carrier protein]-L-2-aminoadipate/L-glutamate 6-kinase: argB (Nmlp_1241).
Step 3: LysW-L-glutamyl 5-phosphate => LysW-L-glutamate 5-semialdehyde. LysW-L-glutamyl 5-phosphate + NADPH + H+ <=> LysW-L-glutamate 5-semialdehyde + NADP+ + Orthophosphate (R10931, EC 1.2.1.106). Catalysed by [amino group carrier protein]-6-phospho-L-2-aminoadipate/5-phospho-L-glutamate reductase: argC (Nmlp_1242).
Step 4: LysW-L-glutamate 5-semialdehyde => LysW-L-ornithine. LysW-L-glutamate 5-semialdehyde + L-Glutamate <=> LysW-L-ornithine + 2-Oxoglutarate (R10932, EC 2.6.1.-). Catalysed by [amino-group carrier protein]-gamma-(L-lysyl/L-ornithyl)-L-glutamate aminotransferase: argD (Nmlp_1240).
Step 5: LysW-L-ornithine => L-Ornithine. LysW-L-ornithine + H2O <=> L-Ornithine + alpha-Aminoadipate carrier protein LysW (R10933, EC 3.5.1.132). Catalysed by [amino group carrier protein]-lysine/ornithine hydrolase: argE (Nmlp_1239).

[Reaction sequence 6]
Step 1: Pyruvate => (R)-2-Methylmalate. Acetyl-CoA + Pyruvate + H2O <=> (R)-2-Methylmalate + CoA (R07399, EC 2.3.3.21). Catalysed by (R)-citramalate synthase: leuA2 (Nmlp_1234).
Step 2: (R)-2-Methylmalate => 2-Methylmaleate. (R)-2-Methylmalate <=> 2-Methylmaleate + H2O (R03896, EC 4.2.1.35). Catalysed by 3-isopropylmalate/(R)-2-methylmalate dehydratase large subunit: leuC (Nmlp_3170); 3-isopropylmalate/(R)-2-methylmalate dehydratase small subunit: leuD (Nmlp_3171).
Step 3: 2-Methylmaleate => D-erythro-3-Methylmalate. 2-Methylmaleate + H2O <=> D-erythro-3-Methylmalate (R03898, EC 4.2.1.35). Catalysed by 3-isopropylmalate/(R)-2-methylmalate dehydratase large subunit: leuC; 3-isopropylmalate/(R)-2-methylmalate dehydratase small subunit: leuD.
Step 4: D-erythro-3-Methylmalate => 2-Oxobutanoate. 2-Oxobutanoate + CO2 + NADH + H+ <=> D-erythro-3-Methylmalate + NAD+ (R00994, EC 1.1.1.85). Catalysed by 3-isopropylmalate dehydrogenase: leuB (Nmlp_3172).

[Reaction sequence 7]
Step 1: Oxaloacetate + Acetyl-CoA => Citrate. Citrate + CoA <=> Acetyl-CoA + H2O + Oxaloacetate (R00351, EC 2.3.3.5). Catalysed by 2-methylcitrate synthase: citZ (Nmlp_3251).
Step 2: Citrate => Isocitrate. Citrate <=> cis-Aconitate + H2O (R01325, EC 4.2.1.3). Catalysed by aconitate hydratase A / 2-methylisocitrate dehydratase: citB (Nmlp_3767). Then: Isocitrate <=> cis-Aconitate + H2O (R01900, EC 4.2.1.3). Catalysed by aconitate hydratase A / 2-methylisocitrate dehydratase: citB. Alternatively: Citrate <=> Isocitrate (R01324, EC 4.2.1.3). Catalysed by aconitate hydratase A / 2-methylisocitrate dehydratase: citB.
Step 3: Isocitrate => 2-Oxoglutarate. Isocitrate + NADP+ <=> Oxalosuccinate + NADPH + H+ (R01899, EC 1.1.1.42). Catalysed by isocitrate dehydrogenase: icd (Nmlp_2982). Then: Oxalosuccinate <=> 2-Oxoglutarate + CO2 (R00268, EC 1.1.1.42). Catalysed by isocitrate dehydrogenase: icd. Alternatively: Isocitrate + NADP+ <=> 2-Oxoglutarate + CO2 + NADPH + H+ (R00267, EC 1.1.1.42). Catalysed by isocitrate dehydrogenase: icd.

[Reaction sequence 8]
Step 1: L-Glutamate => L-Glutamyl 5-phosphate. ATP + L-Glutamate <=> ADP + L-Glutamyl 5-phosphate (R00239, EC 2.7.2.11). Catalysed by glutamate 5-kinase: proB (Nmlp_3859).
Step 2: L-Glutamyl 5-phosphate => L-Glutamate 5-semialdehyde. L-Glutamate 5-semialdehyde + Orthophosphate + NADP+ <=> L-Glutamyl 5-phosphate + NADPH + H+ (R03313, EC 1.2.1.41). Catalysed by glutamate-5-semialdehyde dehydrogenase: proA (Nmlp_3860).
Step 3: L-Glutamate 5-semialdehyde => (S)-1-Pyrroline-5-carboxylate. L-Glutamate 5-semialdehyde <=> (S)-1-Pyrroline-5-carboxylate + H2O (R03314). Non-enzymatic.
Step 4: (S)-1-Pyrroline-5-carboxylate => L-Proline. L-Proline + NADP+ <=> (S)-1-Pyrroline-5-carboxylate + NADPH + H+ (R01251, EC 1.5.1.2). Catalysed by pyrroline-5-carboxylate reductase: proC (Nmlp_3858).

[Reaction sequence 9]
Step 1: Carbamoyl phosphate + L-Ornithine => L-Citrulline. Carbamoyl phosphate + L-Ornithine <=> Orthophosphate + L-Citrulline (R01398, EC 2.1.3.3). Catalysed by ornithine carbamoyltransferase: argF (Nmlp_1238).
Step 2: L-Citrulline + L-Aspartate => N-(L-Arginino)succinate. ATP + L-Citrulline + L-Aspartate <=> AMP + Diphosphate + N-(L-Arginino)succinate (R01954, EC 6.3.4.5). Catalysed by argininosuccinate synthase: argG (Nmlp_1246).
Step 3: N-(L-Arginino)succinate => L-Arginine + Fumarate. N-(L-Arginino)succinate <=> Fumarate + L-Arginine (R01086, EC 4.3.2.1). Catalysed by argininosuccinate lyase: argH (Nmlp_1245).

[Reaction sequence 10]
Step 1: L-Serine => O-Acetyl-L-serine. L-Serine + Acetyl-CoA <=> O-Acetyl-L-serine + CoA (R00586, EC 2.3.1.30). Catalysed by serine O-acetyltransferase: cysE (Nmlp_1988).
Step 2: O-Acetyl-L-serine + Hydrogen sulfide => L-Cysteine. O-Acetyl-L-serine + Hydrogen sulfide <=> L-Cysteine + Acetate (R00897, EC 2.5.1.47). Catalysed by cysteine synthase: cysK (Nmlp_3161).

[Reaction sequence 11 (genes listed for only part of it)]
Step 1: L-Aspartate => 4-Phospho-L-aspartate. Reaction R00480 (lysC), as in step 1 of reaction sequence 4.
Step 2: 4-Phospho-L-aspartate => L-Aspartate 4-semialdehyde. Reaction R02291 (asd), as in step 2 of reaction sequence 4.
Step 3: L-Aspartate 4-semialdehyde => (2S,4S)-4-Hydroxy-2,3,4,5-tetrahydrodipicolinate. L-Aspartate 4-semialdehyde + Pyruvate <=> (2S,4S)-4-Hydroxy-2,3,4,5-tetrahydrodipicolinate + H2O (R10147, EC 4.3.3.7). Catalysed by 4-hydroxy-tetrahydrodipicolinate synthase: dapA (Nmlp_2977).
Step 4: (2S,4S)-4-Hydroxy-2,3,4,5-tetrahydrodipicolinate => 2,3,4,5-Tetrahydrodipicolinate. 2,3,4,5-Tetrahydrodipicolinate + NAD+ + H2O <=> (2S,4S)-4-Hydroxy-2,3,4,5-tetrahydrodipicolinate + NADH + H+ (R04198, EC 1.17.1.8). Catalysed by 4-hydroxy-tetrahydrodipicolinate reductase: dapB (Nmlp_2976). Alternatively: 2,3,4,5-Tetrahydrodipicolinate + NADP+ + H2O <=> (2S,4S)-4-Hydroxy-2,3,4,5-tetrahydrodipicolinate + NADPH + H+ (R04199, EC 1.17.1.8). Catalysed by 4-hydroxy-tetrahydrodipicolinate reductase: dapB.
Step 5: 2,3,4,5-Tetrahydrodipicolinate => N-Succinyl-2-L-amino-6-oxoheptanedioate. Succinyl-CoA + 2,3,4,5-Tetrahydrodipicolinate + H2O <=> CoA + N-Succinyl-2-L-amino-6-oxoheptanedioate (R04365, EC 2.3.1.117). Catalysed by 2,3,4,5-tetrahydropyridine-2,6-dicarboxylate N-succinyltransferase: dapD (Nmlp_2355).
Step 6: N-Succinyl-2-L-amino-6-oxoheptanedioate => N-Succinyl-LL-2,6-diaminoheptanedioate. Reaction R04475. No gene is listed for this step.
Step 7: N-Succinyl-LL-2,6-diaminoheptanedioate => LL-2,6-Diaminoheptanedioate. N-Succinyl-LL-2,6-diaminoheptanedioate + H2O <=> Succinate + LL-2,6-Diaminoheptanedioate (R02734, EC 3.5.1.18). Catalysed by succinyl-diaminopimelate desuccinylase: Nmlp_2332.
Step 8: LL-2,6-Diaminoheptanedioate => meso-2,6-Diaminoheptanedioate. Reaction R02735. No gene is listed for this step.
Step 9: meso-2,6-Diaminoheptanedioate => L-Lysine. meso-2,6-Diaminoheptanedioate <=> L-Lysine + CO2 (R00451, EC 4.1.1.20). Catalysed by diaminopimelate decarboxylase: lysA (Nmlp_2993).

[Reaction sequence 12 (genes listed for only part of it)]
Step 1: 5-Phospho-alpha-D-ribose 1-diphosphate => 1-(5-Phospho-D-ribosyl)-ATP. 1-(5-Phospho-D-ribosyl)-ATP + Diphosphate <=> ATP + 5-Phospho-alpha-D-ribose 1-diphosphate (R01071, EC 2.4.2.17). Catalysed by ATP phosphoribosyltransferase: hisG (Nmlp_1128).
Step 2: 1-(5-Phospho-D-ribosyl)-ATP => Phosphoribosyl-AMP. 1-(5-Phospho-D-ribosyl)-ATP + H2O <=> Phosphoribosyl-AMP + Diphosphate (R04035, EC 3.6.1.31). Catalysed by phosphoribosyl-ATP pyrophosphohydrolase: hisE (Nmlp_1254).
Step 3: Phosphoribosyl-AMP => 5-(5-Phospho-D-ribosylaminoformimino)-1-(5-phosphoribosyl)-imidazole-4-carboxamide. Phosphoribosyl-AMP + H2O <=> 5-(5-Phospho-D-ribosylaminoformimino)-1-(5-phosphoribosyl)-imidazole-4-carboxamide (R04037, EC 3.5.4.19). Catalysed by phosphoribosyl-AMP cyclohydrolase: hisI (Nmlp_3279).
Step 4: 5-(5-Phospho-D-ribosylaminoformimino)-1-(5-phosphoribosyl)-imidazole-4-carboxamide <=> N-(5'-Phospho-D-1'-ribulosylformimino)-5-amino-1-(5''-phospho-D-ribosyl)-4-imidazolecarboxamide (R04640, EC 5.3.1.16). Catalysed by phosphoribosylformimino-5-aminoimidazole carboxamide ribotide isomerase: hisA (Nmlp_3769).
Step 5: N-(5'-Phospho-D-1'-ribulosylformimino)-5-amino-1-(5''-phospho-D-ribosyl)-4-imidazolecarboxamide => D-erythro-1-(Imidazol-4-yl)glycerol 3-phosphate. N-(5'-Phospho-D-1'-ribulosylformimino)-5-amino-1-(5''-phospho-D-ribosyl)-4-imidazolecarboxamide + L-Glutamine <=> D-erythro-1-(Imidazol-4-yl)glycerol 3-phosphate + 1-(5'-Phosphoribosyl)-5-amino-4-imidazolecarboxamide + L-Glutamate (R04558, EC 4.3.2.10). Catalysed by imidazole glycerol-phosphate synthase subunit HisF: hisF (Nmlp_2432); imidazole glycerol-phosphate synthase subunit HisH: hisH (Nmlp_3820).
Step 6: D-erythro-1-(Imidazol-4-yl)glycerol 3-phosphate => 3-(Imidazol-4-yl)-2-oxopropyl phosphate. D-erythro-1-(Imidazol-4-yl)glycerol 3-phosphate <=> 3-(Imidazol-4-yl)-2-oxopropyl phosphate + H2O (R03457, EC 4.2.1.19). Catalysed by imidazoleglycerol-phosphate dehydratase: hisB (Nmlp_1159).
Step 7: 3-(Imidazol-4-yl)-2-oxopropyl phosphate => L-Histidinol phosphate. L-Histidinol phosphate + 2-Oxoglutarate <=> 3-(Imidazol-4-yl)-2-oxopropyl phosphate + L-Glutamate (R03243, EC 2.6.1.9). Catalysed by histidinol-phosphate aminotransferase: hisC (Nmlp_3180).
Step 8: L-Histidinol phosphate => L-Histidinol. Reaction R03013. No gene is listed for this step.
Step 9: L-Histidinol => L-Histidinal. L-Histidinol + NAD+ <=> L-Histidinal + NADH + H+ (R03012, EC 1.1.1.23). Catalysed by histidinol dehydrogenase: hisD (Nmlp_2227).
Step 10: L-Histidinal => L-Histidine. L-Histidinal + H2O + NAD+ <=> L-Histidine + NADH + H+ (R01163, EC 1.1.1.23). Catalysed by histidinol dehydrogenase: hisD.

[Reaction sequence 13 (genes listed for only part of it)]
Step 1: L-Aspartate => 4-Phospho-L-aspartate. Reaction R00480 (lysC), as in step 1 of reaction sequence 4.
Step 2: 4-Phospho-L-aspartate => L-Aspartate 4-semialdehyde. Reaction R02291 (asd), as in step 2 of reaction sequence 4.
Step 3: L-Aspartate 4-semialdehyde => L-Homoserine. Reaction R01773 (hom), as in step 3 of reaction sequence 4. Alternatively: Reaction R01775 (hom), as in step 3 of reaction sequence 4.
Step 4: L-Homoserine => O-Succinyl-L-homoserine. Succinyl-CoA + L-Homoserine <=> CoA + O-Succinyl-L-homoserine (R01777, EC 2.3.1.46). Catalysed by homoserine O-acetyltransferase/O-succinyltransferase: metX (Nmlp_1415).
Step 5: O-Succinyl-L-homoserine => L-Cystathionine. Reaction R03260. No gene is listed for this step.
Step 6: From the product of step 3: L-Homoserine => O-Phospho-L-homoserine. Reaction R01771 (thrB), as in step 4 of reaction sequence 4.
Step 7: O-Phospho-L-homoserine => L-Cystathionine. Reaction R13363. No gene is listed for this step.
Step 8: L-Cystathionine => L-Homocysteine. Reaction R01286. No gene is listed for this step.
Step 9: L-Homocysteine => L-Methionine. 5-Methyltetrahydropteroyltri-L-glutamate + L-Homocysteine <=> Tetrahydropteroyltri-L-glutamate + L-Methionine (R04405, EC 2.1.1.14). Catalysed by 5-methyltetrahydropteroyltriglutamate--homocysteine methyltransferase: metE1 (Nmlp_2726), metE2 (Nmlp_2727).

[Reaction sequence 14 (genes listed for only part of it)]
Step 1: Phosphoenolpyruvate + D-Erythrose 4-phosphate => 2-Dehydro-3-deoxy-D-arabino-heptonate 7-phosphate. Reaction R01826. No gene is listed for this step.
Step 2: 2-Dehydro-3-deoxy-D-arabino-heptonate 7-phosphate => 3-Dehydroquinate. Reaction R03083. No gene is listed for this step.
Step 3: 3-Dehydroquinate => 3-Dehydroshikimate. 3-Dehydroquinate <=> 3-Dehydroshikimate + H2O (R03084, EC 4.2.1.10). Catalysed by 3-dehydroquinate dehydratase I: aroD (Nmlp_1202).
Step 4: 3-Dehydroshikimate => Shikimate. Shikimate + NADP+ <=> 3-Dehydroshikimate + NADPH + H+ (R02413, EC 1.1.1.25). Catalysed by shikimate dehydrogenase: aroE (Nmlp_1135).
Step 5: Shikimate => Shikimate 3-phosphate. ATP + Shikimate <=> ADP + Shikimate 3-phosphate (R02412, EC 2.7.1.71). Catalysed by shikimate kinase: aroK (Nmlp_1773).
Step 6: Shikimate 3-phosphate => 5-O-(1-Carboxyvinyl)-3-phosphoshikimate. Phosphoenolpyruvate + Shikimate 3-phosphate <=> Orthophosphate + 5-O-(1-Carboxyvinyl)-3-phosphoshikimate (R03460, EC 2.5.1.19). Catalysed by 3-phosphoshikimate 1-carboxyvinyltransferase: aroA (Nmlp_2258).
Step 7: 5-O-(1-Carboxyvinyl)-3-phosphoshikimate => Chorismate. 5-O-(1-Carboxyvinyl)-3-phosphoshikimate <=> Chorismate + Orthophosphate (R01714, EC 4.2.3.5). Catalysed by chorismate synthase: aroC (Nmlp_2256).

[Reaction sequence 15 (genes listed for only part of it)]
Step 1: L-2-Aminoadipate => LysW-gamma-L-alpha-aminoadipate. Reaction R09775. No gene is listed for this step.
Step 2: LysW-gamma-L-alpha-aminoadipate => LysW-gamma-L-alpha-aminoadipyl 6-phosphate. LysW-gamma-L-alpha-aminoadipate + ATP <=> LysW-gamma-L-alpha-aminoadipyl 6-phosphate + ADP (R09776, EC 2.7.2.17). Catalysed by [amino group carrier protein]-L-2-aminoadipate/L-glutamate 6-kinase: argB.
Step 3: LysW-gamma-L-alpha-aminoadipyl 6-phosphate => LysW-gamma-L-alpha-aminoadipate 6-semialdehyde. LysW-gamma-L-alpha-aminoadipyl 6-phosphate + NADPH + H+ <=> LysW-gamma-L-alpha-aminoadipate 6-semialdehyde + NADP+ + Orthophosphate (R09777, EC 1.2.1.103). Catalysed by [amino group carrier protein]-6-phospho-L-2-aminoadipate/5-phospho-L-glutamate reductase: argC.
Step 4: LysW-gamma-L-alpha-aminoadipate 6-semialdehyde => LysW-gamma-L-lysine. LysW-gamma-L-alpha-aminoadipate 6-semialdehyde + L-Glutamate <=> LysW-gamma-L-lysine + 2-Oxoglutarate (R09778, EC 2.6.1.118). Catalysed by [amino-group carrier protein]-gamma-(L-lysyl/L-ornithyl)-L-glutamate aminotransferase: argD.
Step 5: LysW-gamma-L-lysine => L-Lysine. LysW-gamma-L-lysine + H2O <=> L-Lysine + alpha-Aminoadipate carrier protein LysW (R09779, EC 3.5.1.130). Catalysed by [amino group carrier protein]-lysine/ornithine hydrolase: argE.

[Reaction sequence 16]
Step 1: Chorismate <=> Prephenate (R01715, EC 5.4.99.5). Catalysed by chorismate mutase: aroQ (Nmlp_1772).
Step 2: Prephenate => Phenylpyruvate. Prephenate <=> Phenylpyruvate + H2O + CO2 (R01373, EC 4.2.1.51). Catalysed by prephenate dehydratase: pheA (Nmlp_3847).
Step 3: Phenylpyruvate => L-Phenylalanine. L-Phenylalanine + 2-Oxoglutarate <=> Phenylpyruvate + L-Glutamate (R00694, EC 2.6.1.1, 2.6.1.9). Catalysed by aspartate aminotransferase: aspC3 (Nmlp_1951), aspC2 (Nmlp_3512); histidinol-phosphate aminotransferase: hisC.

[Reaction sequence 17]
Step 1: Chorismate => Prephenate. Reaction R01715 (aroQ), as in step 1 of reaction sequence 16.
Step 2: Prephenate => 3-(4-Hydroxyphenyl)pyruvate. Prephenate + NAD+ <=> 3-(4-Hydroxyphenyl)pyruvate + CO2 + NADH + H+ (R01728, EC 1.3.1.12). Catalysed by prephenate dehydrogenase: tyrA (Nmlp_2260).
Step 3: 3-(4-Hydroxyphenyl)pyruvate => L-Tyrosine. L-Tyrosine + 2-Oxoglutarate <=> 3-(4-Hydroxyphenyl)pyruvate + L-Glutamate (R00734, EC 2.6.1.1, 2.6.1.9). Catalysed by aspartate aminotransferase: aspC3, aspC2; histidinol-phosphate aminotransferase: hisC.

[Reaction sequence 18 (genes listed for only part of it)]
Step 1: 3-Phospho-D-glycerate <=> 3-Phosphonooxypyruvate. 3-Phospho-D-glycerate + NAD+ <=> 3-Phosphonooxypyruvate + NADH + H+ (R01513, EC 1.1.1.95). Catalysed by D-3-phosphoglycerate dehydrogenase / 2-oxoglutarate reductase: serA1 (Nmlp_1421), serA3 (Nmlp_2209).
Step 2: 3-Phosphonooxypyruvate <=> O-Phospho-L-serine. Reaction R04173. No gene is listed for this step.
Step 3: O-Phospho-L-serine => L-Serine. O-Phospho-L-serine + H2O <=> L-Serine + Orthophosphate (R00582, EC 3.1.3.3). Catalysed by phosphoserine phosphatase: serB (Nmlp_1420).

[Further reactions]
- L-Threonine => 2-Oxobutanoate. L-Threonine <=> 2-Oxobutanoate + Ammonia (R00996, EC 4.3.1.19). Catalysed by threonine dehydratase: ilvA (Nmlp_1211).
- L-Methionine => S-Adenosyl-L-methionine. Orthophosphate + Diphosphate + S-Adenosyl-L-methionine <=> ATP + L-Methionine + H2O (R00177, EC 2.5.1.6). Catalysed by S-adenosylmethionine synthetase: mat (Nmlp_1344).
- D-Ribulose 5-phosphate <=> D-Ribose 5-phosphate. D-Ribose 5-phosphate <=> D-Ribulose 5-phosphate (R01056, EC 5.3.1.6). Catalysed by ribose 5-phosphate isomerase A: rpiA (Nmlp_1011).
- D-Fructose 1,6-bisphosphate <=> D-Glyceraldehyde 3-phosphate. D-Fructose 1,6-bisphosphate <=> Glycerone phosphate + D-Glyceraldehyde 3-phosphate (R01068, EC 4.1.2.13). Catalysed by fructose-bisphosphate aldolase, class I: fba1 (Nmlp_2892); fructose-bisphosphate aldolase / 2-amino-3,7-dideoxy-D-threo-hept-6-ulosonate synthase: fba2 (Nmlp_1197).
- L-Arogenate => L-Phenylalanine. L-Arogenate <=> L-Phenylalanine + H2O + CO2 (R00691, EC 4.2.1.51). Catalysed by prephenate dehydratase: pheA.
- D-Ribose 5-phosphate => 5-Phospho-alpha-D-ribose 1-diphosphate. ATP + D-Ribose 5-phosphate <=> AMP + 5-Phospho-alpha-D-ribose 1-diphosphate (R01049, EC 2.7.6.1). Catalysed by ribose-phosphate pyrophosphokinase: prsA (Nmlp_3571).
- alpha-Isopropylmalate => (2R,3S)-3-Isopropylmalate. (2R,3S)-3-Isopropylmalate <=> alpha-Isopropylmalate (R10170, EC 4.2.1.33). Catalysed by 3-isopropylmalate/(R)-2-methylmalate dehydratase large subunit: leuC; 3-isopropylmalate/(R)-2-methylmalate dehydratase small subunit: leuD.
- (2R,3S)-3-Isopropylmalate => 4-Methyl-2-oxopentanoate. (2R,3S)-3-Isopropylmalate + NAD+ <=> 4-Methyl-2-oxopentanoate + CO2 + NADH + H+ (R10052, EC 1.1.1.85). Catalysed by 3-isopropylmalate dehydrogenase: leuB.
- L-Aspartate <=> Oxaloacetate. L-Aspartate + 2-Oxoglutarate <=> Oxaloacetate + L-Glutamate (R00355, EC 2.6.1.1). Catalysed by aspartate aminotransferase: aspC3, aspC2.
- L-Aspartate => L-Asparagine. ATP + L-Aspartate + L-Glutamine + H2O <=> AMP + Diphosphate + L-Asparagine + L-Glutamate (R00578, EC 6.3.5.4). Catalysed by asparagine synthase (glutamine-hydrolysing): asnB (Nmlp_1650).
- L-Glutamate => L-Glutamine. ATP + L-Glutamate + Ammonia <=> ADP + Orthophosphate + L-Glutamine (R00253, EC 6.3.1.2). Catalysed by glutamine synthetase: glnA (Nmlp_3817).
- Glycine <=> L-Serine. 5,10-Methylenetetrahydrofolate + Glycine + H2O <=> Tetrahydrofolate + L-Serine (R00945, EC 2.1.2.1). Catalysed by glycine hydroxymethyltransferase: glyA (Nmlp_3079).
- L-Serine => Pyruvate. L-Serine <=> Pyruvate + Ammonia (R00220, EC 4.3.1.19). Catalysed by threonine dehydratase: ilvA.
- (S)-1-Pyrroline-5-carboxylate => L-Proline. L-Proline + NAD+ <=> (S)-1-Pyrroline-5-carboxylate + NADH + H+ (R01248, EC 1.5.1.2). Catalysed by pyrroline-5-carboxylate reductase: proC.
- O-Phospho-L-serine => L-Cysteine. O-Phospho-L-serine + Hydrogen sulfide <=> L-Cysteine + Orthophosphate (R07274, EC 2.5.1.47). Catalysed by cysteine synthase: cysK.
- L-Histidinol => L-Histidine. L-Histidinol + 2 NAD+ + H2O <=> L-Histidine + 2 NADH + 2 H+ (R01158, EC 1.1.1.23). Catalysed by histidinol dehydrogenase: hisD.
- L-Leucine <=> 4-Methyl-2-oxopentanoate. L-Leucine + 2-Oxoglutarate <=> 4-Methyl-2-oxopentanoate + L-Glutamate (R01090, EC 2.6.1.42). Catalysed by branched-chain amino acid aminotransferase: pabC, ilvE1.

Name of this pathway: Biosynthesis of amino acids - Natronomonas moolapensis
KEGG pathway nmo01230
Class: Pathway map

[Modules complete in this genome]
- Valine/isoleucine biosynthesis, pyruvate => valine / 2-oxobutanoate => isoleucine (M00019)
- Cysteine biosynthesis, serine => cysteine (M00021)
- Tryptophan biosynthesis, chorismate => tryptophan (M00023)
- Citrate cycle, first carbon oxidation, oxaloacetate => 2-oxoglutarate (M00010)
- Glycolysis, core module involving three-carbon compounds (M00002)
- PRPP biosynthesis, ribose-5P => PRPP (M00005)
- Proline biosynthesis, glutamate => proline (M00015)
- Threonine biosynthesis, aspartate => homoserine => threonine (M00018)
- Ornithine biosynthesis, mediated by LysW, glutamate => ornithine (M00763)
- Isoleucine biosynthesis, pyruvate => 2-oxobutanoate (M00535)
- Isoleucine biosynthesis, threonine => 2-oxobutanoate => isoleucine (M00570)
- Arginine biosynthesis, ornithine => arginine (M00844)
